Phosphotransferase system (PTS) - Mycobacterium sp. JS623
KEGG pathway msa02060
Organism: Mycobacterium sp. JS623 (Prokaryotes > Bacteria > Actinomycetota > Mycobacterium)
Projected from a reference pathway through KEGG orthologs, so not all of it need apply to this organism.
Class: Environmental Information Processing > Membrane transport

## Interactions and regulation (reference wiring, genes placed by orthology)
* Mycsm_00041 [ptsI] activates Mycsm_00037 [ptsH] by phosphorylation.
* Mycsm_00037 [ptsH] activates Mycsm_01696 [crr] and Mycsm_01695 [nagE] by phosphorylation.
* Mycsm_01696 [crr] is linked to D-Glucose 6-phosphate (relation type not given).
* Mycsm_01695 [nagE] is linked to N-Acetyl-D-glucosamine 6-phosphate (relation type not given).
* Mycsm_01696 [crr] is linked to Maltose 6'-phosphate/D-Glucose 6-phosphate (relation type not given).
* Mycsm_01696 [crr] is linked to Arbutin 6-phosphate/Salicin 6-phosphate/6-Phospho-beta-D-glucosyl-(1,4)-D-glucose (relation type not given).
* Mycsm_01696 [crr] is linked to N-Acetylmuramic acid 6-phosphate (relation type not given).
* Mycsm_01696 [crr] is linked to alpha,alpha'-Trehalose 6-phosphate (relation type not given).
* Mycsm_00041 [ptsI] activates Mycsm_01718 [fruB]/Mycsm_00037 [ptsH] by phosphorylation.
* Mycsm_01718 [fruB]/Mycsm_00037 [ptsH] activates Mycsm_00038 [fruA] by phosphorylation.
* D-Glucose is linked to Mycsm_01696 [crr] (relation type not given).
* Mycsm_00039 [fruK] is linked to beta-D-Fructose 1,6-bisphosphate (relation type not given).
* N-Acetyl-D-glucosamine is linked to Mycsm_01695 [nagE] (relation type not given).
* Maltose/D-Glucose is linked to Mycsm_01696 [crr] (relation type not given).
* Arbutin/Salicin/Cellobiose is linked to Mycsm_01696 [crr] (relation type not given).
* alpha,alpha-Trehalose is linked to Mycsm_01696 [crr] (relation type not given).
* N-Acetylmuramate is linked to Mycsm_01696 [crr] (relation type not given).

## Genes
* Mycsm_00041: phosphoenolpyruvate--protein phosphotransferase [K08483; EC 2.7.3.9]
* Mycsm_00037: phosphotransferase system HPr (HPr) family protein [K02784]
* Mycsm_01696: PTS system N-acetylglucosamine-specific IIA component, Glc family [K02777; EC 2.7.1.-]
* Mycsm_01695: PTS system, glucose-like IIB component [K02804; EC 2.7.1.193]
* Mycsm_01718: phosphotransferase system HPr (HPr) family protein [K23993; EC 2.7.3.9, 2.7.1.202]
* Mycsm_00038: PTS system D-fructose-specific IIABC component (F1P-forming), Frc family [K02770; EC 2.7.1.202]
* Mycsm_00039: 1-phosphofructokinase [K00882; EC 2.7.1.56]
